# Cardiolipin Biosynthesis CL(22:6(4Z,7Z,10Z,13Z,16Z,19Z)/18:4(6Z,9Z,12Z,15Z)/14:0/18:4(6Z,9Z,12Z,15Z)) (SMP0709210)

Organism: Rattus norvegicus
Category: Metabolite Pathway / Metabolic

## Summary
Cardiolipin (CL) is an important component of the inner mitochondrial membrane where it constitutes about 20% of the total lipid composition. It is essential for the optimal function of numerous enzymes that are involved in mitochondrial energy metabolism (Wikipedia). Cardiolipin biosynthesis occurs mainly in the mitochondria, but there also exists an alternative synthesis route for CDP-diacylglycerol that takes place in the endoplasmic reticulum. This second route may supplement this pathway. All membrane-localized enzymes are coloured dark green in the image. First, dihydroxyacetone phosphate (or glycerone phosphate) from glycolysis is used by the cytosolic enzyme glycerol-3-phosphate dehydrogenase [NAD(+)] to synthesize sn-glycerol 3-phosphate. Second, the mitochondrial outer membrane enzyme glycerol-3-phosphate acyltransferase esterifies an acyl-group to the sn-1 position of sn-glycerol 3-phosphate to form 1-acyl-sn-glycerol 3-phosphate (lysophosphatidic acid or LPA). Third, the enzyme 1-acyl-sn-glycerol-3-phosphate acyltransferase converts LPA into phosphatidic acid (PA or 1,2-diacyl-sn-glycerol 3-phosphate) by esterifying an acyl-group to the sn-2 position of the glycerol backbone. PA is then transferred to the inner mitochondrial membrane to continue cardiolipin synthesis. Fourth, magnesium-dependent phosphatidate cytidylyltransferase catalyzes the conversion of PA into CDP-diacylglycerol. Fifth, CDP-diacylglycerol--glycerol-3-phosphate 3-phosphatidyltransferase synthesizes phosphatidylglycerophosphate (PGP). Sixth, phosphatidylglycerophosphatase and protein-tyrosine phosphatase dephosphorylates PGP to form phosphatidylglycerol (PG). Last, cardiolipin synthase catalyzes the synthesis of cardiolipin by transferring a phosphatidyl group from a second CDP-diacylglycerol to PG. It requires a divalent metal cation cofactor.

## References
PMID 15057822, PMID 22673903, PMID 15489334, PMID 15632090